A KEGG organism pathway
Organism: Methanofervidicoccus sp. A16 (Prokaryotes > Archaea > Methanobacteriota > Methanofervidicoccus) (part 4 of 4)
Derived from the reference map by orthology, which does not show that the pathway is active here.

Further reactions
* Thiamin monophosphate <=> Thiamine. Thiamin monophosphate + H2O <=> Thiamine + Orthophosphate (R02135, EC 3.1.3.1). Catalysed by alkaline phosphatase: CFE53_04505.
* UDP-N-acetyl-alpha-D-glucosamine <=> UDP-2-acetamido-2,6-dideoxy-beta-L-arabino-hexos-4-ulose. UDP-N-acetyl-alpha-D-glucosamine <=> UDP-2-acetamido-2,6-dideoxy-beta-L-arabino-hexos-4-ulose + H2O (R09697, EC 4.2.1.115). Catalysed by UDP-N-acetylglucosamine 4,6-dehydratase: pseB (CFE53_01750).
* Pimelate <=> Pimeloyl-CoA. ATP + Pimelate + CoA <=> AMP + Diphosphate + Pimeloyl-CoA (R03209, EC 6.2.1.14). Catalysed by 6-carboxyhexanoate--CoA ligase: CFE53_06525.
* 7,8-Dihydroneopterin 3'-triphosphate <=> 6-Pyruvoyltetrahydropterin. 7,8-Dihydroneopterin 3'-triphosphate <=> 6-Pyruvoyltetrahydropterin + Triphosphate (R04286, EC 4.2.3.12). Catalysed by 6-pyruvoyltetrahydropterin/6-carboxytetrahydropterin synthase: CFE53_01535.
* Ammonia <=> L-Glutamine. ATP + L-Glutamate + Ammonia <=> ADP + Orthophosphate + L-Glutamine (R00253, EC 6.3.1.2). Catalysed by glutamine synthetase: glnA (CFE53_04660).
* L-Aspartate <=> beta-Alanine. L-Aspartate <=> beta-Alanine + CO2 (R00489, EC 4.1.1.11). Catalysed by tyrosine decarboxylase / aspartate 1-decarboxylase: CFE53_03665.
* L-Glutamate <=> LysW-L-glutamate. L-Glutamate + alpha-Aminoadipate carrier protein LysW + ATP <=> LysW-L-glutamate + ADP + Orthophosphate (R10929, EC 6.3.2.60). Catalysed by glutamate---[amino group carrier protein] ligase: CFE53_00515.
* 8-Amino-7-(carboxyamino)nonanoate <=> Dethiobiotin. 8-Amino-7-(carboxyamino)nonanoate + ATP <=> Dethiobiotin + ADP + Orthophosphate (R12934, EC 6.3.3.3). Catalysed by dethiobiotin synthetase: bioD.
* GDP-mannose <=> GDP-4-dehydro-6-deoxy-D-mannose. GDP-mannose <=> GDP-4-dehydro-6-deoxy-D-mannose + H2O (R00888, EC 4.2.1.47). Catalysed by GDPmannose 4,6-dehydratase: gmd (CFE53_00925).
* 3'-Phosphoadenylyl sulfate <=> Sulfite. Thioredoxin + 3'-Phosphoadenylyl sulfate <=> Thioredoxin disulfide + Sulfite + Adenosine 3',5'-bisphosphate (R02021, EC 1.8.4.8). Catalysed by phosphoadenosine phosphosulfate reductase: CFE53_03770.
* UDP-alpha-D-galactose <=> UDP-glucose. UDP-glucose <=> UDP-alpha-D-galactose (R00291, EC 5.1.3.2). Catalysed by UDP-glucose 4-epimerase: CFE53_05545.
* GMP <=> Guanosine. GMP + H2O <=> Guanosine + Orthophosphate (R01227, EC 3.1.3.5). Catalysed by 5'/3'-nucleotidase: CFE53_00490.
* L-Arogenate <=> L-Phenylalanine. L-Arogenate <=> L-Phenylalanine + H2O + CO2 (R00691, EC 4.2.1.51). Catalysed by prephenate dehydratase: CFE53_01870.
* D-Ribose 5-phosphate <=> 5-Phospho-alpha-D-ribose 1-diphosphate. ATP + D-Ribose 5-phosphate <=> AMP + 5-Phospho-alpha-D-ribose 1-diphosphate (R01049, EC 2.7.6.1). Catalysed by ribose-phosphate pyrophosphokinase: CFE53_05965.
* D-Ribose 5-phosphate + D-Glyceraldehyde 3-phosphate + L-Glutamine <=> Pyridoxal phosphate. D-Ribose 5-phosphate + D-Glyceraldehyde 3-phosphate + L-Glutamine <=> Pyridoxal phosphate + L-Glutamate + 3 H2O + Orthophosphate (R10089, EC 4.3.3.6). Catalysed by pyridoxal 5'-phosphate synthase pdxS subunit: CFE53_02470; pyridoxal 5'-phosphate synthase pdxT subunit: CFE53_02200.
* L-Glutamate <=> L-Glutamine. L-Glutamine + H2O <=> L-Glutamate + Ammonia (R00256, EC 3.5.1.2, 6.3.5.5). Catalysed by carbamoyl-phosphate synthase large subunit: CFE53_02730, CFE53_02735; carbamoyl-phosphate synthase small subunit: CFE53_06625; phosphoribosylformylglycinamidine synthase subunit PurQ / glutaminase: purQ.
* (4R)-4-Hydroxy-2-oxoglutarate <=> L-erythro-4-Hydroxyglutamate. L-erythro-4-Hydroxyglutamate + 2-Oxoglutarate <=> (4R)-4-Hydroxy-2-oxoglutarate + L-Glutamate (R05052, EC 2.6.1.1). Catalysed by aspartate aminotransferase: CFE53_03530.
* Ammonia <=> Hydroxylamine. Ammonia + NAD+ + H2O <=> Hydroxylamine + NADH + H+ (R00143, EC 1.7.99.1). Catalysed by hydroxylamine reductase: CFE53_05410.
* Acetate <=> Acetyl-CoA. ATP + Acetate + CoA <=> ADP + Acetyl-CoA + Orthophosphate (R00229, EC 6.2.1.13). Catalysed by acetate---CoA ligase (ADP-forming): CFE53_03485.
* L-Cysteate <=> 3-Sulfopyruvate. L-Cysteate + 2-Oxoglutarate <=> 3-Sulfopyruvate + L-Glutamate (R02433, EC 2.6.1.1). Catalysed by aspartate aminotransferase: CFE53_03530.
* 3-Sulfinylpyruvate <=> 3-Sulfino-L-alanine. 3-Sulfino-L-alanine + 2-Oxoglutarate <=> 3-Sulfinylpyruvate + L-Glutamate (R02619, EC 2.6.1.1). Catalysed by aspartate aminotransferase: CFE53_03530.
* Mercaptopyruvate <=> L-Cysteine. L-Cysteine + 2-Oxoglutarate <=> Mercaptopyruvate + Glutamate (R00896, EC 2.6.1.1). Catalysed by aspartate aminotransferase: CFE53_03530.
* Phosphoenolpyruvate <=> Enolpyruvoyl-2-diphospho-5'-guanosine. Phosphoenolpyruvate + GTP <=> Enolpyruvoyl-2-diphospho-5'-guanosine + Diphosphate (R12646, EC 2.7.7.105). Catalysed by 2-phospho-L-lactate/phosphoenolpyruvate guanylyltransferase: cofC.
* Enolpyruvoyl-2-diphospho-5'-guanosine <=> Dehydro coenzyme F420-0. Enolpyruvoyl-2-diphospho-5'-guanosine + 7,8-Didemethyl-8-hydroxy-5-deazariboflavin <=> GMP + Dehydro coenzyme F420-0 (R12648, EC 2.7.8.28). Catalysed by LPPG:FO 2-phospho-L-lactate transferase: CFE53_04155.
* D-Glutamate <=> D-Glutamine. D-Glutamine + H2O <=> D-Glutamate + Ammonia (R01579, EC 3.5.1.2). Catalysed by phosphoribosylformylglycinamidine synthase subunit PurQ / glutaminase: purQ.
* 5'-Methylthioadenosine <=> 5'-S-Methyl-5'-thioinosine. 5'-Methylthioadenosine + H2O <=> 5'-S-Methyl-5'-thioinosine + Ammonia (R09660, EC 3.5.4.31). Catalysed by 5-methylthioadenosine/S-adenosylhomocysteine deaminase: CFE53_00220, CFE53_00570.
* 5'-S-Methyl-5'-thioinosine <=> S-Methyl-5-thio-D-ribose 1-phosphate. 5'-S-Methyl-5'-thioinosine + Orthophosphate <=> Hypoxanthine + S-Methyl-5-thio-D-ribose 1-phosphate (R09668, EC 2.4.2.44). Catalysed by 5'-methylthioinosine phosphorylase: CFE53_00210.
* Itaconate <=> Itaconyl-CoA. ATP + Itaconate + CoA <=> ADP + Orthophosphate + Itaconyl-CoA (R02404, EC 6.2.1.5). Catalysed by succinyl-CoA synthetase alpha subunit: CFE53_06205; succinyl-CoA synthetase beta subunit: CFE53_02725.
* 6-Deoxy-5-ketofructose 1-phosphate <=> 2-Amino-3,7-dideoxy-D-threo-hept-6-ulosonic acid. L-Aspartate 4-semialdehyde + 6-Deoxy-5-ketofructose 1-phosphate <=> 2-Amino-3,7-dideoxy-D-threo-hept-6-ulosonic acid + Hydroxypyruvaldehyde phosphate (R08568, EC 2.2.1.10). Catalysed by fructose-bisphosphate aldolase / 2-amino-3,7-dideoxy-D-threo-hept-6-ulosonate synthase: CFE53_05110.
* 2-Amino-3,7-dideoxy-D-threo-hept-6-ulosonic acid <=> 3-Dehydroquinate. 2-Amino-3,7-dideoxy-D-threo-hept-6-ulosonic acid + H2O + NAD+ <=> 3-Dehydroquinate + Ammonia + NADH + H+ (R08569, EC 1.4.1.24). Catalysed by 3-dehydroquinate synthase II: CFE53_04710.
* GTP <=> 3',5'-Cyclic GMP. GTP <=> 3',5'-Cyclic GMP + Diphosphate (R00434, EC 4.6.1.1). Catalysed by adenylate cyclase, class 2: CFE53_06390.
* GMP <=> Guanosine. ATP + Guanosine <=> ADP + GMP (R01228, EC 2.7.1.73). Catalysed by nucleoside kinase: CFE53_03915.
* Xanthosine 5'-phosphate <=> Xanthosine. Xanthosine 5'-phosphate + H2O <=> Xanthosine + Orthophosphate (R02719, EC 3.1.3.5). Catalysed by 5'/3'-nucleotidase: CFE53_00490.
* dGTP <=> dGMP. dGTP + H2O <=> dGMP + Diphosphate (R01855, EC 3.6.1.-). Catalysed by XTP/dITP diphosphohydrolase: rdgB (CFE53_00310).
* Deoxyguanosine <=> dGMP. dGMP + H2O <=> Deoxyguanosine + Orthophosphate (R01968, EC 3.1.3.5). Catalysed by 5'/3'-nucleotidase: CFE53_00490.
* GTP <=> 2-Amino-5-formylamino-6-(5-phospho-D-ribosylamino)pyrimidin-4(3H)-one. GTP + 3 H2O <=> 2-Amino-5-formylamino-6-(5-phospho-D-ribosylamino)pyrimidin-4(3H)-one + 2 Orthophosphate (R07306, EC 3.5.4.29). Catalysed by GTP cyclohydrolase IIa: CFE53_05915.
* 2-Amino-5-formylamino-6-(5-phospho-D-ribosylamino)pyrimidin-4(3H)-one <=> 2,5-Diamino-6-(5-phospho-D-ribosylamino)pyrimidin-4(3H)-one. 2-Amino-5-formylamino-6-(5-phospho-D-ribosylamino)pyrimidin-4(3H)-one + H2O <=> 2,5-Diamino-6-(5-phospho-D-ribosylamino)pyrimidin-4(3H)-one + Formate (R09374, EC 3.5.1.102). Catalysed by 2-amino-5-formylamino-6-ribosylaminopyrimidin-4(3H)-one 5'-monophosphate deformylase: CFE53_03480.
* GTP <=> 7,8-Dihydroneopterin 2',3'-cyclic phosphate. GTP + H2O <=> 7,8-Dihydroneopterin 2',3'-cyclic phosphate + Formate + Diphosphate (R10348, EC 3.5.4.39). Catalysed by GTP cyclohydrolase IV: CFE53_06270.
* GTP <=> dGTP. GTP + Formate <=> dGTP + CO2 + H2O (R11633, EC 1.1.98.6). Catalysed by ribonucleoside-triphosphate reductase (formate): nrdD (CFE53_06650).
* AMP <=> Adenine. AMP + Diphosphate <=> Adenine + 5-Phospho-alpha-D-ribose 1-diphosphate (R00190, EC 2.4.2.7). Catalysed by adenine phosphoribosyltransferase: CFE53_02950.
* ATP <=> 3',5'-Cyclic AMP. ATP <=> 3',5'-Cyclic AMP + Diphosphate (R00089, EC 4.6.1.1). Catalysed by adenylate cyclase, class 2: CFE53_06390.
* dADP <=> dAMP. ATP + dAMP <=> ADP + dADP (R01547, EC 2.7.4.3). Catalysed by adenylate kinase: CFE53_03995; adenylate kinase: CFE53_02295.
* dAMP <=> Deoxyadenosine. dAMP + H2O <=> Deoxyadenosine + Orthophosphate (R02088, EC 3.1.3.5). Catalysed by 5'/3'-nucleotidase: CFE53_00490.
* ATP <=> dATP. ATP + Formate <=> dATP + CO2 + H2O (R11634, EC 1.1.98.6). Catalysed by ribonucleoside-triphosphate reductase (formate): nrdD.
* 1-(5'-Phosphoribosyl)-5-amino-4-imidazolecarboxamide <=> 5-Amino-4-imidazolecarboxyamide. 1-(5'-Phosphoribosyl)-5-amino-4-imidazolecarboxamide + Diphosphate <=> 5-Amino-4-imidazolecarboxyamide + 5-Phospho-alpha-D-ribose 1-diphosphate (R04378, EC 2.4.2.7). Catalysed by adenine phosphoribosyltransferase: CFE53_02950.
* IMP <=> Inosine. ATP + Inosine <=> ADP + IMP (R01131, EC 2.7.1.73). Catalysed by nucleoside kinase: CFE53_03915.
* 3-Methyl-2-oxobutanoic acid <=> L-Valine. L-Valine + Pyruvate <=> 3-Methyl-2-oxobutanoic acid + L-Alanine (R01215, EC 2.6.1.66). Catalysed by alanine-synthesizing transaminase: CFE53_02750.
* 2-Oxobutanoate <=> Propanoyl-CoA. 2 Oxidized ferredoxin + 2-Oxobutanoate + CoA <=> 2 Reduced ferredoxin + Propanoyl-CoA + CO2 + 2 H+ (R01199, EC 1.2.7.1). Catalysed by pyruvate ferredoxin oxidoreductase alpha subunit: porA; pyruvate ferredoxin oxidoreductase beta subunit: CFE53_05950; pyruvate ferredoxin oxidoreductase delta subunit: CFE53_05940; pyruvate ferredoxin oxidoreductase gamma subunit: CFE53_05935.
* D-Fructose 1-phosphate <=> Glycerone phosphate. D-Fructose 1-phosphate <=> Glycerone phosphate + D-Glyceraldehyde (R02568, EC 4.1.2.13). Catalysed by fructose 1,6-bisphosphate aldolase/phosphatase: CFE53_05920; fructose-bisphosphate aldolase / 2-amino-3,7-dideoxy-D-threo-hept-6-ulosonate synthase: CFE53_05110.
* beta-D-Glucose <=> beta-D-Glucose 6-phosphate. beta-D-Glucose + ADP <=> beta-D-Glucose 6-phosphate + AMP (R09086, EC 2.7.1.147). Catalysed by ADP-dependent phosphofructokinase/glucokinase: CFE53_04560.
* CMP <=> Cytidine. CMP + H2O <=> Cytidine + Orthophosphate (R00511, EC 3.1.3.5). Catalysed by 5'/3'-nucleotidase: CFE53_00490.
* CMP <=> Cytidine. ATP + Cytidine <=> ADP + CMP (R00513, EC 2.7.1.213). Catalysed by nucleoside kinase: CFE53_03915.
* CDP <=> CMP. ATP + CMP <=> ADP + CDP (R00512, EC 2.7.4.25). Catalysed by CMP/dCMP kinase: CFE53_01940.
* dUDP <=> dUMP. ATP + dUMP <=> ADP + dUDP (R02098, EC 2.7.4.9). Catalysed by dTMP kinase: CFE53_03950.
* dUTP <=> UTP. UTP + Formate <=> dUTP + CO2 + H2O (R11635, EC 1.1.98.6). Catalysed by ribonucleoside-triphosphate reductase (formate): nrdD.
* CTP <=> dCTP. CTP + Formate <=> dCTP + CO2 + H2O (R11636, EC 1.1.98.6). Catalysed by ribonucleoside-triphosphate reductase (formate): nrdD.
* L-Lysine <=> (2R,3R)-3-Methylornithine (R10010, EC 5.4.99.58). Catalysed by methylornithine synthase: CFE53_03540.
* Protoporphyrin <=> Magnesium protoporphyrin. ATP + Protoporphyrin + Magnesium cation + H2O <=> ADP + Orthophosphate + Magnesium protoporphyrin + 2 H+ (R03877, EC 6.6.1.1). Catalysed by magnesium chelatase subunit I: CFE53_05715.
* UMP <=> Uridine. UMP + H2O <=> Uridine + Orthophosphate (R00963, EC 3.1.3.5). Catalysed by 5'/3'-nucleotidase: CFE53_00490.
* Riboflavin <=> FMN. CTP + Riboflavin <=> CDP + FMN (R08574, EC 2.7.1.161). Catalysed by riboflavin kinase, archaea type: CFE53_02490.
* Thiamin diphosphate <=> Thiamin triphosphate. Thiamin diphosphate + ADP <=> Thiamin triphosphate + AMP (R11319, EC 2.7.4.3). Catalysed by adenylate kinase: CFE53_03995.
* L-Aspartate 4-semialdehyde <=> L-Homocysteine. Hydrogen sulfide + L-Aspartate 4-semialdehyde + 2 Reduced ferredoxin + 2 H+ <=> L-Homocysteine + H2O + 2 Oxidized ferredoxin (R12505, EC 2.8.1.16). Catalysed by L-aspartate semialdehyde sulfurtransferase: CFE53_04920; L-aspartate semialdehyde sulfurtransferase ferredoxin: CFE53_04925.
* Undecaprenyl-diphospho-N-acetylmuramoyl-L-alanyl-D-glutamyl-meso-2,6-diaminopimeloyl-D-alanyl-D-alanine <=> Undecaprenyl-diphospho-N-acetylmuramoyl-(N-acetylglucosamine)-L-alanyl-D-glutamyl-meso-2,6-diaminopimeloyl-D-alanyl-D-alanine. Undecaprenyl-diphospho-N-acetylmuramoyl-L-alanyl-D-glutamyl-meso-2,6-diaminopimeloyl-D-alanyl-D-alanine + UDP-N-acetyl-alpha-D-glucosamine <=> Undecaprenyl-diphospho-N-acetylmuramoyl-(N-acetylglucosamine)-L-alanyl-D-glutamyl-meso-2,6-diaminopimeloyl-D-alanyl-D-alanine + UDP (R05032, EC 2.4.1.227). Catalysed by UDP-N-acetylglucosamine--N-acetylmuramyl-(pentapeptide) pyrophosphoryl-undecaprenol N-acetylglucosamine transferase: CFE53_04160.
* Nicotinate D-ribonucleotide <=> Nicotinate D-ribonucleoside. Nicotinate D-ribonucleotide + H2O <=> Nicotinate D-ribonucleoside + Orthophosphate (R03346, EC 3.1.3.5). Catalysed by 5'/3'-nucleotidase: CFE53_00490.
* NAD+ <=> NADP+. ATP + NAD+ <=> ADP + NADP+ (R00104, EC 2.7.1.23). Catalysed by NAD+ kinase: CFE53_06280.
* dCDP <=> dCMP. ATP + dCMP <=> ADP + dCDP (R01665, EC 2.7.4.25). Catalysed by CMP/dCMP kinase: CFE53_01940.
* Formylmethanofuran <=> Formate. Formylmethanofuran + H2O <=> Formate + Methanofuran (R08060, EC 1.2.7.12). Catalysed by formylmethanofuran dehydrogenase subunit A: CFE53_06090; formylmethanofuran dehydrogenase subunit B: CFE53_04850; formylmethanofuran dehydrogenase subunit C: CFE53_06085; formylmethanofuran dehydrogenase subunit D: CFE53_06095; 4Fe-4S ferredoxin: CFE53_06110; 4Fe-4S ferredoxin: CFE53_06105; 4Fe-4S ferredoxin: CFE53_06100; formylmethanofuran dehydrogenase subunit E: CFE53_05015.
* Links Coenzyme M + 5-Methyl-H4SPT and 2-(Methylthio)ethanesulfonate + Tetrahydrosarcinapterin. 5-Methyl-H4SPT + Coenzyme M + 2 Sodium cation(side 1) <=> Tetrahydrosarcinapterin + 2-(Methylthio)ethanesulfonate + 2 Sodium cation(side 2) (R12291, EC 7.2.1.4). Catalysed by tetrahydromethanopterin S-methyltransferase subunit A: CFE53_01160; tetrahydromethanopterin S-methyltransferase subunit B: CFE53_01170; tetrahydromethanopterin S-methyltransferase subunit C: CFE53_01175; tetrahydromethanopterin S-methyltransferase subunit D: CFE53_01180; tetrahydromethanopterin S-methyltransferase subunit E: CFE53_01185; tetrahydromethanopterin S-methyltransferase subunit G: CFE53_01155; tetrahydromethanopterin S-methyltransferase subunit H: CFE53_01150.
* Indole <=> L-Tryptophan. L-Serine + Indole <=> L-Tryptophan + H2O (R00674, EC 4.2.1.20). Catalysed by tryptophan synthase alpha chain: CFE53_03505; tryptophan synthase beta chain: trpB.
* Thymidine <=> dTMP. dTMP + H2O <=> Thymidine + Orthophosphate (R01569, EC 3.1.3.5). Catalysed by 5'/3'-nucleotidase: CFE53_00490.
* Coenzyme F420 <=> Coenzyme F420-3. ATP + Coenzyme F420 + L-Glutamate <=> ADP + Coenzyme F420-3 + Orthophosphate (R09401, EC 6.3.2.32). Catalysed by gamma-F420-2:alpha-L-glutamate ligase: cofF (CFE53_01290).
* 7,8-Diaminononanoate <=> 8-Amino-7-(carboxyamino)nonanoate. 7,8-Diaminononanoate + CO2 <=> 8-Amino-7-(carboxyamino)nonanoate (R12933, EC 6.3.3.3). Catalysed by dethiobiotin synthetase: bioD.
* Biotin <=> Biotinyl-5'-AMP. ATP + Biotin <=> Diphosphate + Biotinyl-5'-AMP (R01074, EC 6.3.4.15). Catalysed by BirA family transcriptional regulator, biotin operon repressor / biotin---[acetyl-CoA-carboxylase] ligase: CFE53_00800.
* Biotinyl-5'-AMP <=> Holo-[carboxylase]. Biotinyl-5'-AMP + Apo-[carboxylase] <=> AMP + Holo-[carboxylase] (R05145, EC 6.3.4.15). Catalysed by BirA family transcriptional regulator, biotin operon repressor / biotin---[acetyl-CoA-carboxylase] ligase: CFE53_00800.
* HCO3- <=> CO2. HCO3- + H+ <=> CO2 + H2O (R10092, EC 4.2.1.1). Catalysed by carbonic anhydrase: CFE53_04775, CFE53_06675.
* S-Adenosyl-L-homocysteine <=> S-Inosyl-L-homocysteine. S-Adenosyl-L-homocysteine + H2O <=> S-Inosyl-L-homocysteine + Ammonia (R00193, EC 3.5.4.28). Catalysed by 5-methylthioadenosine/S-adenosylhomocysteine deaminase: CFE53_00220, CFE53_00570.
* S-Inosyl-L-homocysteine <=> L-Homocysteine. S-Inosyl-L-homocysteine + H2O <=> Inosine + L-Homocysteine (R12588, EC 3.13.1.9). Catalysed by S-inosyl-L-homocysteine hydrolase: CFE53_02135.
* Reduced FMN <=> Prenylated FMNH2. Dimethylallyl phosphate + Reduced FMN <=> Prenylated FMNH2 + Orthophosphate (R11225, EC 2.5.1.129). Catalysed by flavin prenyltransferase: CFE53_05345.
* 5,6,7,8-Tetrahydromethanopterin + Formaldehyde <=> 5,10-Methylenetetrahydromethanopterin. 5,6,7,8-Tetrahydromethanopterin + Formaldehyde <=> 5,10-Methylenetetrahydromethanopterin + H2O (R08058, EC 4.2.1.147). Catalysed by bifunctional enzyme Fae/Hps: CFE53_04300.
* Molybdoenzyme molybdenum cofactor <=> Guanylyl molybdenum cofactor. Molybdoenzyme molybdenum cofactor + GTP <=> Guanylyl molybdenum cofactor + Diphosphate (R11581, EC 2.7.7.77). Catalysed by molybdenum cofactor guanylyltransferase: CFE53_02530.
* Propanoate <=> Propanoyl-CoA. ATP + Propanoate + CoA <=> ADP + Orthophosphate + Propanoyl-CoA (R00920, EC 6.2.1.13). Catalysed by acetate---CoA ligase (ADP-forming): CFE53_03485.
* 1D-myo-Inositol 3-phosphate <=> CDP-1L-myo-inositol. CTP + 1D-myo-Inositol 3-phosphate <=> Diphosphate + CDP-1L-myo-inositol (R09669, EC 2.7.7.74). Catalysed by 1L-myo-inositol 1-phosphate cytidylyltransferase / CDP-L-myo-inositol myo-inositolphosphotransferase: CFE53_00410.
* CDP-1L-myo-inositol <=> Bis(1L-myo-inositol)-3,1'-phosphate 1-phosphate. CDP-1L-myo-inositol + 1D-myo-Inositol 3-phosphate <=> CMP + Bis(1L-myo-inositol)-3,1'-phosphate 1-phosphate (R09670, EC 2.7.8.34). Catalysed by 1L-myo-inositol 1-phosphate cytidylyltransferase / CDP-L-myo-inositol myo-inositolphosphotransferase: CFE53_00410.
* D-Glucose 6-phosphate <=> D-Fructose 6-phosphate (R00771, EC 5.3.1.9). Catalysed by glucose-6-phosphate isomerase: CFE53_02785.
* D-Glucose 6-phosphate <=> 1D-myo-Inositol 3-phosphate (R07324, EC 5.5.1.4). Catalysed by myo-inositol-1-phosphate synthase: CFE53_00420.
* L-Fuculose 1-phosphate <=> Glycerone phosphate. L-Fuculose 1-phosphate <=> Glycerone phosphate + (S)-Lactaldehyde (R02262, EC 4.1.2.17). Catalysed by L-fuculose-phosphate aldolase: CFE53_03685.
* L-Asparagine <=> L-Aspartate. ATP + L-Aspartate + L-Glutamine + H2O <=> AMP + Diphosphate + L-Asparagine + L-Glutamate (R00578, EC 6.3.5.4). Catalysed by asparagine synthase (glutamine-hydrolysing): asnB (CFE53_01685), asnB (CFE53_06805).
* ITP <=> IDP. ITP + H2O <=> IDP + Orthophosphate (R00719, EC 3.6.1.73). Catalysed by inosine/xanthosine triphosphatase: CFE53_04200.
* ITP <=> IMP. ITP + H2O <=> IMP + Diphosphate (R00720, EC 3.6.1.66). Catalysed by XTP/dITP diphosphohydrolase: rdgB.
* ITP <=> IDP. ATP + IDP <=> ADP + ITP (R00722, EC 2.7.4.6). Catalysed by nucleoside-diphosphate kinase: CFE53_04500.
* Deoxycytidine <=> dCMP. dCMP + H2O <=> Deoxycytidine + Orthophosphate (R01664, EC 3.1.3.5). Catalysed by 5'/3'-nucleotidase: CFE53_00490.
* (S)-Lactaldehyde <=> (S)-Lactate. (S)-Lactaldehyde + NAD+ + H2O <=> (S)-Lactate + NADH + H+ (R01446, EC 1.2.1.22). Catalysed by lactaldehyde dehydrogenase: CFE53_02935.
* Nicotinamide-beta-riboside <=> Nicotinamide D-ribonucleotide. Nicotinamide D-ribonucleotide + H2O <=> Nicotinamide-beta-riboside + Orthophosphate (R02323, EC 3.1.3.5). Catalysed by 5'/3'-nucleotidase: CFE53_00490.
* Nicotinamide D-ribonucleotide <=> NAD+. ATP + Nicotinamide D-ribonucleotide <=> Diphosphate + NAD+ (R00137, EC 2.7.7.1). Catalysed by nicotinamide-nucleotide adenylyltransferase: CFE53_00635.
* Deoxyuridine <=> dUMP. dUMP + H2O <=> Deoxyuridine + Orthophosphate (R02102, EC 3.1.3.5). Catalysed by 5'/3'-nucleotidase: CFE53_00490.
* beta-D-Fructose 6-phosphate <=> alpha-D-Glucose 6-phosphate. alpha-D-Glucose 6-phosphate <=> beta-D-Fructose 6-phosphate (R02740, EC 5.3.1.9). Catalysed by glucose-6-phosphate isomerase: CFE53_02785.
* MurAc(oyl-L-Ala-D-gamma-Glu-L-Lys-D-Ala-D-Ala)-diphospho-undecaprenol <=> Undecaprenyl-diphospho-N-acetylmuramoyl-(N-acetylglucosamine)-L-alanyl-gamma-D-glutamyl-L-lysyl-D-alanyl-D-alanine. MurAc(oyl-L-Ala-D-gamma-Glu-L-Lys-D-Ala-D-Ala)-diphospho-undecaprenol + UDP-N-acetyl-alpha-D-glucosamine <=> Undecaprenyl-diphospho-N-acetylmuramoyl-(N-acetylglucosamine)-L-alanyl-gamma-D-glutamyl-L-lysyl-D-alanyl-D-alanine + UDP (R05662, EC 2.4.1.227). Catalysed by UDP-N-acetylglucosamine--N-acetylmuramyl-(pentapeptide) pyrophosphoryl-undecaprenol N-acetylglucosamine transferase: CFE53_04160.
* XTP <=> Xanthosine 5'-phosphate. XTP + H2O <=> Xanthosine 5'-phosphate + Diphosphate (R02720, EC 3.6.1.66). Catalysed by XTP/dITP diphosphohydrolase: rdgB.
* Reduced coenzyme F420 <=> Coenzyme F420. Coenzyme F420 + Hydrogen <=> Reduced coenzyme F420 (R03025, EC 1.12.98.1). Catalysed by coenzyme F420 hydrogenase subunit alpha: frhA (CFE53_05470); coenzyme F420 hydrogenase subunit beta: frhB (CFE53_05485), CFE53_06285; coenzyme F420 hydrogenase subunit delta: frhD (CFE53_03465), frhD (CFE53_05475); coenzyme F420 hydrogenase subunit gamma: frhG (CFE53_05480).
* 3'-AMP <=> Adenosine. 3'-AMP + H2O <=> Adenosine + Orthophosphate (R01562, EC 3.1.3.6). Catalysed by 5'/3'-nucleotidase: CFE53_00490.
* 3'-UMP <=> Uridine. 3'-UMP + H2O <=> Uridine + Orthophosphate (R01877, EC 3.1.3.6). Catalysed by 5'/3'-nucleotidase: CFE53_00490.
* Carbamate <=> Carbamoyl phosphate. ATP + Carbamate <=> ADP + Carbamoyl phosphate (R01395, EC 6.3.5.5). Catalysed by carbamoyl-phosphate synthase large subunit: CFE53_02730, CFE53_02735; carbamoyl-phosphate synthase small subunit: CFE53_06625.
* Hydrogen selenide <=> Selenophosphoric acid. ATP + Hydrogen selenide + H2O <=> AMP + Selenophosphoric acid + Orthophosphate (R03595, EC 2.7.9.3). Catalysed by selenide, water dikinase: CFE53_05540.
* Selenophosphoric acid <=> L-Selenocysteinyl-tRNA(Sec). L-Seryl-tRNA(Sec) + Selenophosphoric acid <=> L-Selenocysteinyl-tRNA(Sec) + Orthophosphate (R08219, EC 2.9.1.1). Catalysed by L-seryl-tRNA(Ser) seleniumtransferase: CFE53_05075.
* Selenophosphoric acid <=> L-Selenocysteinyl-tRNA(Sec). O-Phosphoseryl-tRNA(Sec) + Selenophosphoric acid + H2O <=> L-Selenocysteinyl-tRNA(Sec) + 2 Orthophosphate (R08224, EC 2.9.1.2). Catalysed by O-phospho-L-seryl-tRNASec:L-selenocysteinyl-tRNA synthase: spcS (CFE53_00610).
* Glutaminyl-tRNA <=> L-Glutamyl-tRNA(Gln). Glutaminyl-tRNA + L-Glutamate + Orthophosphate + ADP <=> L-Glutamyl-tRNA(Gln) + L-Glutamine + ATP + H2O (R03905, EC 6.3.5.7). Catalysed by aspartyl-tRNA(Asn)/glutamyl-tRNA(Gln) amidotransferase subunit A: gatA (CFE53_03670); aspartyl-tRNA(Asn)/glutamyl-tRNA(Gln) amidotransferase subunit B: gatB (CFE53_06070); glutamyl-tRNA(Gln) amidotransferase subunit E: gatE (CFE53_00010).
* 3'-CMP <=> Cytidine. 3'-CMP + H2O <=> Cytidine + Orthophosphate (R02370, EC 3.1.3.6). Catalysed by 5'/3'-nucleotidase: CFE53_00490.
* Selenohomocysteine <=> L-Selenomethionine. Selenohomocysteine + 5-Methyltetrahydropteroyltri-L-glutamate <=> L-Selenomethionine + Tetrahydropteroyltri-L-glutamate (R09365, EC 2.1.1.14). Catalysed by 5-methyltetrahydropteroyltriglutamate--homocysteine methyltransferase: CFE53_00870.
* L-Selenomethionine <=> Selenomethionyl-tRNA(Met). ATP + L-Selenomethionine + tRNA(Met) <=> AMP + Diphosphate + Selenomethionyl-tRNA(Met) (R04773, EC 6.1.1.10). Catalysed by methionyl-tRNA synthetase: CFE53_05895.
* Guanosine 3'-phosphate <=> Guanosine. Guanosine 3'-phosphate + H2O <=> Guanosine + Orthophosphate (R02148, EC 3.1.3.6). Catalysed by 5'/3'-nucleotidase: CFE53_00490.
* Cobalt-precorrin 3 <=> Cobalt-precorrin 4. Cobalt-precorrin 3 + S-Adenosyl-L-methionine <=> Cobalt-precorrin 4 + S-Adenosyl-L-homocysteine (R05809, EC 2.1.1.131). Catalysed by precorrin-3B C17-methyltransferase / cobalt-factor III methyltransferase: cobJ.
* (S)-2-Aminobutanoate <=> 2-Oxobutanoate. (S)-2-Aminobutanoate + 2-Oxoglutarate <=> 2-Oxobutanoate + L-Glutamate (R10991, EC 2.6.1.42). Catalysed by branched-chain amino acid aminotransferase: CFE53_02975.

Other genes on the map
* atwA (CFE53_03150): methyl coenzyme M reductase system, component A2 [K00400]
* CFE53_05005: ABC transporter ATP-binding protein [K00400]
* ahaH (CFE53_03595): ATP synthase archaeal subunit H [K02107]
* CFE53_03580: V-type ATP synthase subunit E [K02121]
* CFE53_03570: V-type ATP synthase subunit F [K02122]
* CFE53_03590: V-type ATP synthase subunit I [K02123]
* CFE53_03585: V-type ATP synthase subunit K [K02124]
* mcrC (CFE53_01200): methyl-coenzyme M reductase I operon protein [K03421]
* mcrD (CFE53_01205): methyl-coenzyme M reductase operon protein [K03422]
* CFE53_02640: TIGR00300 family protein [K28013; EC 4.3.1.12]

This pathway is Metabolic pathways - Methanofervidicoccus sp. A16.
KEGG pathway metf01100

Modules complete in this genome
* Lysine biosynthesis, DAP aminotransferase pathway, aspartate => lysine (M00527)
* Valine/isoleucine biosynthesis, pyruvate => valine / 2-oxobutanoate => isoleucine (M00019)
* Tryptophan biosynthesis, chorismate => tryptophan (M00023)
* C10-C20 isoprenoid biosynthesis, bacteria (M00364)
* C10-C20 isoprenoid biosynthesis, archaea (M00365)
* Ornithine biosynthesis, glutamate => ornithine (M00028)
* Adenine ribonucleotide biosynthesis, IMP => ADP,ATP (M00049)
* De novo pyrimidine biosynthesis, glutamine (+ PRPP) => UMP (M00051)
* Pyrimidine ribonucleotide biosynthesis, UMP => UDP/UTP,CDP/CTP (M00052)
* Polyamine biosynthesis, arginine => agmatine => putrescine => spermidine (M00133)
* PRPP biosynthesis, ribose-5P => PRPP (M00005)
* Pentose phosphate pathway, non-oxidative phase, fructose-6P => ribose-5P (M00007)
* Threonine biosynthesis, aspartate => homoserine => threonine (M00018)
* F420 biosynthesis, archaea (M00378)
* Biotin biosynthesis, pimeloyl-ACP/CoA => biotin (M00123)
* Isoleucine biosynthesis, pyruvate => 2-oxobutanoate (M00535)
* Incomplete reductive citrate cycle, acetyl-CoA => oxoglutarate (M00620)
* Acetyl-CoA pathway, CO2 => acetyl-CoA (M00422)
* 2-Oxocarboxylic acid chain extension, 2-oxoglutarate => 2-oxoadipate => 2-oxopimelate => 2-oxosuberate (M00608)
* Methanogenesis, CO2 => methane (M00567)
* V/A-type ATPase, prokaryotes (M00159)
* Biotin biosynthesis, BioW pathway, pimelate => pimeloyl-CoA => biotin (M00577)
* Pentose phosphate pathway, archaea, fructose-6P => ribose-5P (M00580)
* Leucine biosynthesis, 2-oxoisovalerate => 2-oxoisocaproate (M00432)
* Pyruvate oxidation, pyruvate => acetyl-CoA (M00307)
* Nitrogen fixation, nitrogen => ammonia (M00175)
* C5 isoprenoid biosynthesis, mevalonate pathway, archaea (M00849)
* Arginine biosynthesis, ornithine => arginine (M00844)
* Molybdenum cofactor biosynthesis, GTP => molybdenum cofactor (M00880)
* UDP-GlcNAc biosynthesis, prokaryotes, Fru-6P => UDP-GlcNAc (M00909)
* Pyridoxal phosphate biosynthesis, R5P + glyceraldehyde-3P + glutamine => pyridoxal-P (M00916)
* Thiamine biosynthesis, archaea, AIR (+ NAD+) => TMP/TPP (M00896)
* Cobalamin biosynthesis, anaerobic, uroporphyrinogen III => sirohydrochlorin => cobyrinate a,c-diamide (M00924)
* UDP-GlcA/GalA biosynthesis, UDP-Glc => UDP-GlcA => UDP-GalA (M00999)
* UDP-ManNAcA biosynthesis, UDP-GlcNAc => UDP-ManNAcA (M01014)
* GDP-Man biosynthesis, Fru-6P => GDP-Man (M01000)

Related pathways
* Glycolysis / Gluconeogenesis; Citrate cycle (TCA cycle); Pentose phosphate pathway; Pentose and glucuronate interconversions; Fructose and mannose metabolism; Galactose metabolism; Ascorbate and aldarate metabolism; Fatty acid degradation; Oxidative phosphorylation; Arginine biosynthesis; Purine metabolism; Pyrimidine metabolism; Alanine, aspartate and glutamate metabolism; Glycine, serine and threonine metabolism; Monobactam biosynthesis; Cysteine and methionine metabolism; Valine, leucine and isoleucine degradation; Valine, leucine and isoleucine biosynthesis; Lysine biosynthesis; Arginine and proline metabolism; Histidine metabolism; Tyrosine metabolism; Phenylalanine metabolism; Phenylalanine, tyrosine and tryptophan biosynthesis; Novobiocin biosynthesis; beta-Alanine metabolism; Selenocompound metabolism; D-Amino acid metabolism; Glutathione metabolism; Starch and sucrose metabolism; Amino sugar and nucleotide sugar metabolism; Streptomycin biosynthesis; Polyketide sugar unit biosynthesis; Teichoic acid biosynthesis; Inositol phosphate metabolism; Glycerophospholipid metabolism; Pyruvate metabolism; Glyoxylate and dicarboxylate metabolism; Nitrotoluene degradation; Propanoate metabolism; Butanoate metabolism; C5-Branched dibasic acid metabolism; Methane metabolism; Carbon fixation pathways in prokaryotes; Thiamine metabolism; Riboflavin metabolism; Vitamin B6 metabolism; Nicotinate and nicotinamide metabolism; Pantothenate and CoA biosynthesis; Biotin metabolism; Folate biosynthesis; Porphyrin metabolism; Terpenoid backbone biosynthesis; Nitrogen metabolism; Sulfur metabolism; Biosynthesis of various plant secondary metabolites
